Pathway: Biosynthesis of unsaturated fatty acids - Corynebacterium pseudotuberculosis CIP 52.97
KEGG pathway coi01040
Organism: Corynebacterium pseudotuberculosis CIP 52.97 (Prokaryotes > Bacteria > Actinomycetota > Corynebacterium)
Genes are placed on KEGG's reference pathway by orthology. The organism may not use every step.
Class: Metabolism > Lipid metabolism

Reactions
  Links Stearoyl-CoA and Oleoyl-CoA. Stearoyl-CoA + NADPH + H+ + Oxygen <=> Oleoyl-CoA + NADP+ + 2 H2O (R12048, EC 1.14.19.-). Catalysed by NADPH-dependent stearoyl-CoA 9-desaturase: CPCIP5297_02790.
